AGORA2 Staphylococcus aureus subsp aureus M899: Vitamin B2 metabolism
Organism: Staphylococcus aureus subsp aureus M899
13 reactions and 12 genes.

1. 3,4-Dihydroxy-2-butanone-4-phosphate synthase (DB4PS), EC 4.1.99.12
   D-ribulose 5-phosphate(2-) → 3,4-dihydroxy-2-butanone 4-phosphate + Formate + H+  (cytosol)
   Genes: 585159.3.1833_6.peg

2. riboflavin synthase (RBFSa), EC 2.5.1.9
   4-(1-D-Ribitylamino)-5-aminouracil + 3,4-dihydroxy-2-butanone 4-phosphate → 6,7-Dimethyl-8-(1-D-ribityl)lumazine + 2 H2O + phosphate  (cytosol)
   Genes: 585159.3.1832_8.peg

3. riboflavin synthase (RBFSb), EC 2.5.1.9
   2 6,7-Dimethyl-8-(1-D-ribityl)lumazine → 4-(1-D-Ribitylamino)-5-aminouracil + Riboflavin  (cytosol)
   Genes: 585159.3.1834_10.peg

4. Riboflavin Kinase (RBFK), EC 2.7.1.26
   ATP + Riboflavin → ADP + FMN + H+  (cytosol)
   Genes: 585159.3.1323_17_19.peg

5. FMN Adenylyltransferase (FMNAT), EC 2.7.7.2
   ATP + FMN + H+ → FAD + Diphosphate  (cytosol)
   Genes: 585159.3.1323_17_19.peg

6. diaminohydroxyphosphoribosylaminopryrimidine deaminase (25drapp) (DHPPDA2), EC 3.5.4.26
   2,5-Diamino-6-(ribosylamino)-4-(3H)-pyrimidinone 5-phosphate + H2O + H+ → 5-Amino-6-(5-phosphoribosylamino)uracil + Ammonium  (cytosol)
   Genes: 585159.3.1835_2_5.peg

7. 5-amino-6-(5-phosphoribosylamino)uracil reductase (APRAUR), EC 1.1.1.193
   5-Amino-6-(5-phosphoribosylamino)uracil + H+ + NADPH → 5-Amino-6-(5-phosphoribitylamino)uracil + NADP+  (cytosol)
   Genes: 585159.3.1835_2_5.peg

8. pyrimidine phosphatase (PMDPHT), EC 3.1.3.-
   5-Amino-6-(5-phosphoribitylamino)uracil + H2O → 4-(1-D-Ribitylamino)-5-aminouracil + phosphate  (cytosol)
   Genes: 585159.3.1020.peg

9. Ferroxidase (FERO), EC 1.16.3.1
   4 Fe2+ + 4 H+ + O2 → 4 Fe3+ + 2 H2O  (cytosol)
   Genes: SAWG_RS16490

10. GTP cyclohydrolase II (GTPCII), EC 3.5.4.25
   GTP + 3 H2O → 2,5-Diamino-6-hydroxy-4-(5-phosphoribosylamino)-pyrimidine + Formate + 2 H+ + Diphosphate  (cytosol)
   Genes: 585159.3.1833_6.peg

11. diaminohydroxyphosphoribosylaminopyrimidine deaminase (DHPPDA), EC 3.5.4.26
   2,5-Diamino-6-hydroxy-4-(5-phosphoribosylamino)-pyrimidine + H2O + H+ → 5-Amino-6-(5-phosphoribosylamino)uracil + Ammonium  (cytosol)
   Genes: SAWG_RS14350 and SAWG_RS14350

12. GTP diphosphokinase (GTPDPK), EC 2.7.6.5
   ATP + GTP → AMP + Guanosine 3-diphosphate 5-triphosphate + H+  (cytosol)
   Genes: SAWG_RS13740 or (SAWG_RS10555 or SAWG_RS18275)

13. 5-Nucleotidase (dTMP) (NTD5_a), EC 3.1.3.35, 3.1.3.5, 3.1.3.89
   H2O + NMN → phosphate + N-Ribosylnicotinamide  (cytosol)
   Genes: SAWG_RS06465